iJN678_Published (opencobra/cobratoolbox): Peptidoglycan biosynthesis
Organism: Synechocystis sp. PCC 6803
10 reactions and 8 genes.

1. UDP-N-acetylmuramoyl-L-alanyl-D-glutamate synthetase (UAMAGS), EC 6.3.2.9
   ATP + D-Glutamate + UDP-N-acetylmuramoyl-L-alanine => ADP + H+ + Phosphate + UDP-N-acetylmuramoyl-L-alanyl-D-glutamate  (cytosol)
   Genes: sll2010

2. UDP-N-acetylmuramoyl-L-alanyl-D-glutamyl-meso-2,6-diaminopimelate synthetase (UAAGDS), EC 6.3.2.13
   ATP + meso-2,6-Diaminoheptanedioate + UDP-N-acetylmuramoyl-L-alanyl-D-glutamate => ADP + H+ + Phosphate + UDP-N-acetylmuramoyl-L-alanyl-D-gamma-glutamyl-meso-2,6-diaminopimelate  (cytosol)
   Genes: slr0528

3. UDP-N-acetylmuramoyl-L-alanyl-D-glutamyl-meso-2,6-diaminopimeloyl-D-alanyl-D-alanine synthetase (UGMDDS), EC 6.3.2.15
   ATP + D-Alanyl-D-alanine + UDP-N-acetylmuramoyl-L-alanyl-D-gamma-glutamyl-meso-2,6-diaminopimelate => ADP + H+ + Phosphate + UDP-N-acetylmuramoyl-L-alanyl-D-glutamyl-meso-2,6-diaminopimeloyl-D-alanyl-D-alanine  (cytosol)
   Genes: slr1351

4. phospho-N-acetylmuramoyl-pentapeptide-transferase (meso-2,6-diaminopimelate) (PAPPT3), EC 2.7.8.13
   Undecaprenyl phosphate + UDP-N-acetylmuramoyl-L-alanyl-D-glutamyl-meso-2,6-diaminopimeloyl-D-alanyl-D-alanine => UMP + Undecaprenyl-diphospho-N-acetylmuramoyl-L-alanyl-D-glutamyl-meso-2,6-diaminopimeloyl-D-alanyl-D-alanine  (cytosol)
   Genes: sll0657

5. UDP-N-acetylglucosamine-N-acetylmuramyl-(pentapeptide)pyrophosphoryl-undecaprenol N-acetylglucosamine transferase (UAGPT3), EC 2.4.1.227
   Undecaprenyl-diphospho-N-acetylmuramoyl-L-alanyl-D-glutamyl-meso-2,6-diaminopimeloyl-D-alanyl-D-alanine + UDP-N-acetyl-D-glucosamine => H+ + UDP + Undecaprenyl-diphospho-N-acetylmuramoyl-(N-acetylglucosamine)-L-ala-D-glu-meso-2,6-diaminopimeloyl-D-ala-D-ala  (cytosol)
   Genes: slr1656

6. Peptidoglycan subunit synthesis Synechocystis sp. PCC6803 (PPTGS_Syn)
   Undecaprenyl-diphospho-N-acetylmuramoyl-(N-acetylglucosamine)-L-ala-D-glu-meso-2,6-diaminopimeloyl-D-ala-D-ala => H+ + Peptidoglycan subunit of Synechocystis sp. PCC8603 + Undecaprenyl diphosphate  (cytosol)
   Genes: sll1833

7. Flypase (PPTGF_Syn)
   Peptidoglycan subunit of Synechocystis sp. PCC8603 [cytosol] => Peptidoglycan subunit of Synechocystis sp. PCC8603 [periplasm]
   Genes: slr0488

8. undecaprenyl-diphosphatase (UDCPDP), EC 3.6.1.27
   H2O + Undecaprenyl diphosphate => H+ + Phosphate + Undecaprenyl phosphate  (cytosol)
   Genes: sll0210

9. UDP-N-acetylmuramoyl-L-alanyl-D-glutamyl-L-lysyl-D-alanyl-D-alanine synthetase (gamma-glutamate) (UGLDDS2), EC 6.3.2.10
   ATP + D-Alanyl-D-alanine + Reduced ferredoxin + UDP-N-acetylmuramoyl-L-alanyl-gamma-D-glutamyl-L-lysine => ADP + Phosphate + Oxidized ferredoxin + UDP-N-acetylmuramoyl-L-alanyl-gamma-D-glutamyl-L-lysyl-D-alanyl-D-alanine  (cytosol)
   Genes: slr1351

10. UDPglucose--hexose-1-phosphate uridylyltransferase (UGLT), EC 2.7.7.12
   alpha-D-Galactose 1-phosphate + UDPglucose <=> UDPgalactose + D-Glucose 1-phosphate  (cytosol)

Genes: sll0657, slr0488, sll1833, slr0528, slr1656, sll2010, slr1351, sll0210